HEPARAN SULFATE DEGRADATION in an organism or community that the file does not name
Subsystem of reduced_model_S18 (LewisLabUCSD/iCHO3K), a genome-scale metabolic model of an organism or community that the file does not name. It holds 27 reactions and 8 genes.

1. heparan sulfate proteoglycan protease, lysosome (endosome) (HSPASEly)
   h2o + heparan sulfate proteoglycan -> protein-linked serine residue (glycosaminoglycan attachment site) + heparan sulfate, free chain  (lysosome)

2. N-acetylglucosamine-6-sulfatase, lysosomal (S6TASE1ly)
   h2o + heparan sulfate, free chain <-> H+ + sulfate + heparan sulfate, degradation product 1  (lysosome)
   Genes: Gns

3. heparan-N-sulfatase, lysosomal (HS1ly)
   h2o + heparan sulfate, degradation product 1 -> H+ + sulfate + heparan sulfate, degradation product 2  (lysosome)
   Genes: Sgsh

4. heparan-glucosaminide N-acetyltransferase, lysosomal (HSAT1ly)
   acetyl-coa [cytosol] + heparan sulfate, degradation product 2 [lysosome] -> CoA [cytosol] + H+ [lysosome] + heparan sulfate, degradation product 3 [lysosome]
   Genes: Hgsnat

5. alpha-N-acetylglucosaminidase, lysosomal (GLCNACASE1ly)
   h2o + heparan sulfate, degradation product 3 -> n-acetyl-d-glucosamine + heparan sulfate, degradation product 4  (lysosome)
   Genes: Naglu

6. alpha-L-iduronidase, lysosomal (IDOAASE1ly)
   h2o + heparan sulfate, degradation product 4 -> l-iduronate + heparan sulfate, degradation product 5  (lysosome)
   Genes: Idua

7. N-acetylglucosamine-6-sulfatase, lysosomal (S6TASE2ly)
   h2o + heparan sulfate, degradation product 5 <-> H+ + sulfate + heparan sulfate, degradation product 6  (lysosome)
   Genes: Gns

8. heparan-N-sulfatase, lysosomal (HS2ly)
   h2o + heparan sulfate, degradation product 6 -> H+ + sulfate + heparan sulfate, degradation product 7  (lysosome)
   Genes: Sgsh

9. heparan-glucosaminide N-acetyltransferase, lysosomal (HSAT2ly)
   acetyl-coa [cytosol] + heparan sulfate, degradation product 7 [lysosome] -> CoA [cytosol] + H+ [lysosome] + heparan sulfate, degradation product 8 [lysosome]
   Genes: Hgsnat

10. alpha-N-acetylglucosaminidase, lysosomal (GLCNACASE2ly)
   h2o + heparan sulfate, degradation product 8 -> n-acetyl-d-glucosamine + heparan sulfate, degradation product 9  (lysosome)
   Genes: Naglu

11. beta-glucuronidase, lysosomal (GLCAASE1ly)
   h2o + heparan sulfate, degradation product 9 -> d-glucuronate + heparan sulfate, degradation product 10  (lysosome)
   Genes: Hpse or Gusb

12. N-acetylglucosamine-3-sulfatase, lysosomal (S3TASE1ly)
   h2o + heparan sulfate, degradation product 10 <-> H+ + sulfate + heparan sulfate, degradation product 11  (lysosome)

13. N-acetylglucosamine-6-sulfatase, lysosomal (S6TASE3ly)
   h2o + heparan sulfate, degradation product 11 <-> H+ + sulfate + heparan sulfate, degradation product 12  (lysosome)
   Genes: Gns

14. heparan-N-sulfatase, lysosomal (HS3ly)
   h2o + heparan sulfate, degradation product 12 -> H+ + sulfate + heparan sulfate, degradation product 13  (lysosome)
   Genes: Sgsh

15. heparan-glucosaminide N-acetyltransferase, lysosomal (HSAT3ly)
   acetyl-coa [cytosol] + heparan sulfate, degradation product 13 [lysosome] -> CoA [cytosol] + H+ [lysosome] + heparan sulfate, degradation product 14 [lysosome]
   Genes: Hgsnat

16. alpha-N-acetylglucosaminidase, lysosomal (GLCNACASE3ly)
   h2o + heparan sulfate, degradation product 14 -> n-acetyl-d-glucosamine + heparan sulfate, degradation product 15  (lysosome)
   Genes: Naglu

17. iduronate-2-sulfatase, lysosomal (S2TASE1ly)
   h2o + heparan sulfate, degradation product 15 -> H+ + sulfate + heparan sulfate, degradation product 16  (lysosome)
   Genes: Ids

18. alpha-L-iduronidase, lysosomal (IDOAASE2ly)
   h2o + heparan sulfate, degradation product 16 -> l-iduronate + heparan sulfate, degradation product 17  (lysosome)
   Genes: Idua

19. N-acetylglucosamine-3-sulfatase, lysosomal (S3TASE2ly)
   h2o + heparan sulfate, degradation product 17 <-> H+ + sulfate + heparan sulfate, degradation product 18  (lysosome)

20. heparan-N-sulfatase, lysosomal (HS4ly)
   h2o + heparan sulfate, degradation product 18 -> H+ + sulfate + heparan sulfate, degradation product 19  (lysosome)
   Genes: Sgsh

21. heparan-glucosaminide N-acetyltransferase, lysosomal (HSAT4ly)
   acetyl-coa [cytosol] + heparan sulfate, degradation product 19 [lysosome] -> CoA [cytosol] + H+ [lysosome] + heparan sulfate, degradation product 20 [lysosome]
   Genes: Hgsnat

22. alpha-N-acetylglucosaminidase, lysosomal (GLCNACASE4ly)
   h2o + heparan sulfate, degradation product 20 -> n-acetyl-d-glucosamine + heparan sulfate, degradation product 21  (lysosome)
   Genes: Naglu

23. iduronate-2-sulfatase, lysosomal (S2TASE2ly)
   h2o + heparan sulfate, degradation product 21 -> H+ + sulfate + heparan sulfate, degradation product 22  (lysosome)
   Genes: Ids

24. alpha-L-iduronidase, lysosomal (IDOAASE3ly)
   h2o + heparan sulfate, degradation product 22 -> l-iduronate + heparan sulfate, degradation product 23  (lysosome)
   Genes: Idua

25. N-acetylglucosamine-3-sulfatase, lysosomal (S3TASE3ly)
   h2o + heparan sulfate, degradation product 23 <-> H+ + sulfate + heparan sulfate, degradation product 24  (lysosome)

26. alpha-N-acetylglucosaminidase, lysosomal (GLCNACASE5ly)
   h2o + heparan sulfate, degradation product 24 -> n-acetyl-d-glucosamine + heparan sulfate, degradation product 25  (lysosome)
   Genes: Naglu

27. degradation of proteoglycan linkage region, lysosomal (LINKDEG1ly)
   3 h2o + heparan sulfate, degradation product 25 -> 2 d-galactose + d-glucuronate + aldehydo-d-xylose  (lysosome)